One subsystem of 177416.18 (emmamglass/PATHGENN), a genome-scale metabolic model of Francisella tularensis subsp. tularensis SCHU S4: 5 reactions and 6 genes.
The model file names no subsystems; reactions are grouped by the subsystem or pathway that their identifiers have in BiGG, VMH, KEGG or MetaCyc, so a group may be only a fragment of its pathway.
The model names genes by KEGG entries, such as phr:C6569_00880. These are probably homologs, not this organism's own genes.

1. vanillin:NAD oxidoreductase, EC 1.2.1.67
   Vanillin + H2O + NAD ⇌ Vanillate + NADH + 2 H+  (cytosol)
   Genes: phr:C6569_00880 or pstg:E8M01_18255

2. vanillate:oxygen oxidoreductase (demethylating), EC 1.14.13.82
   NADH + O2 + H+ + Vanillate → Protocatechuate + H2O + NAD + Formaldehyde  (cytosol)
   Genes: scl:sce6968

3. Acylamide aminohydrolase, EC 3.5.1.4
   Benzamide + H2O → Benzoate + NH3  (cytosol)
   Genes: lagg:B0E33_10030 or vei:Veis_0353

4. nitrosobenzene:NADP+ oxidoreductase, EC 1.7.1.-
   Nitrobenzol + NADPH + H+ ⇌ Nitrosobenzene + H2O + NADP  (cytosol)
   Genes: ag:AAK26512

5. hydroxylaminobenzene:NADP+ oxidoreductase, EC 1.7.1.-
   NADPH + H+ + Nitrosobenzene ⇌ N-Hydroxyarylamine + NADP  (cytosol)
   Genes: ag:AAK26512

Genes: phr:C6569_00880, pstg:E8M01_18255, lagg:B0E33_10030, vei:Veis_0353, ag:AAK26512, scl:sce6968

Subsystem: Aminobenzoate degradation